# Fatty acid metabolism - Antarctobacter heliothermus
KEGG pathway aht01212
Organism: Antarctobacter heliothermus (Prokaryotes > Bacteria > Alphaproteobacteria > Antarctobacter)
Projected from a reference pathway through KEGG orthologs, so not all of it need apply to this organism.
Class: Pathway map

[Fatty acid biosynthesis, elongation (module M00083, complete in this genome)]
(1) Acetyl-[acyl-carrier protein] + Malonyl-[acyl-carrier protein] => Acetoacetyl-[acp]. Acetyl-[acyl-carrier protein] + Malonyl-[acyl-carrier protein] <=> Acetoacetyl-[acp] + CO2 + Acyl-carrier protein (R04355, EC 2.3.1.179, 2.3.1.41). Catalysed by 3-oxoacyl-[acyl-carrier-protein] synthase I: fabB (ANTHELSMS3_01870); 3-oxoacyl-[acyl-carrier-protein] synthase II: ANTHELSMS3_02933.
(2) Acetoacetyl-[acp] => (3R)-3-Hydroxybutanoyl-[acyl-carrier protein]. (3R)-3-Hydroxybutanoyl-[acyl-carrier protein] + NADP+ <=> Acetoacetyl-[acp] + NADPH + H+ (R04533, EC 1.1.1.100). Catalysed by 3-oxoacyl-[acyl-carrier protein] reductase: ANTHELSMS3_00522, ANTHELSMS3_00745, ANTHELSMS3_01346, ANTHELSMS3_01916, ANTHELSMS3_02862, ANTHELSMS3_02990, ANTHELSMS3_04608, ANTHELSMS3_04923.
(3) (3R)-3-Hydroxybutanoyl-[acyl-carrier protein] => But-2-enoyl-[acyl-carrier protein]. (3R)-3-Hydroxybutanoyl-[acyl-carrier protein] <=> But-2-enoyl-[acyl-carrier protein] + H2O (R04428, EC 4.2.1.59). Catalysed by 3-hydroxyacyl-[acyl-carrier protein] dehydratase / trans-2-decenoyl-[acyl-carrier protein] isomerase: fabA (ANTHELSMS3_01868); 3-hydroxyacyl-[acyl-carrier-protein] dehydratase: fabZ (ANTHELSMS3_03607).
(4) But-2-enoyl-[acyl-carrier protein] => Butyryl-[acp]. Butyryl-[acp] + NAD+ <=> But-2-enoyl-[acyl-carrier protein] + NADH + H+ (R04429, EC 1.3.1.9). Catalysed by enoyl-[acyl-carrier protein] reductase I: ANTHELSMS3_01871, ANTHELSMS3_03356. Alternatively: Butyryl-[acp] + NADP+ <=> But-2-enoyl-[acyl-carrier protein] + NADPH + H+ (R04430, EC 1.3.1.10). Catalysed by enoyl-[acyl-carrier protein] reductase I: ANTHELSMS3_01871, ANTHELSMS3_03356.
(5) Butyryl-[acp] + Malonyl-[acyl-carrier protein] => 3-Oxohexanoyl-[acp]. Butyryl-[acp] + Malonyl-[acyl-carrier protein] <=> 3-Oxohexanoyl-[acp] + CO2 + Acyl-carrier protein (R04952, EC 2.3.1.179, 2.3.1.41). Catalysed by 3-oxoacyl-[acyl-carrier-protein] synthase I: fabB; 3-oxoacyl-[acyl-carrier-protein] synthase II: ANTHELSMS3_02933.
(6) 3-Oxohexanoyl-[acp] => (3R)-3-Hydroxyhexanoyl-[acyl-carrier protein]. (3R)-3-Hydroxyhexanoyl-[acyl-carrier protein] + NADP+ <=> 3-Oxohexanoyl-[acp] + NADPH + H+ (R04953, EC 1.1.1.100). Catalysed by 3-oxoacyl-[acyl-carrier protein] reductase: ANTHELSMS3_00522, ANTHELSMS3_00745, ANTHELSMS3_01346, ANTHELSMS3_01916, ANTHELSMS3_02862, ANTHELSMS3_02990, ANTHELSMS3_04608, ANTHELSMS3_04923.
(7) (3R)-3-Hydroxyhexanoyl-[acyl-carrier protein] => trans-Hex-2-enoyl-[acp]. (3R)-3-Hydroxyhexanoyl-[acyl-carrier protein] <=> trans-Hex-2-enoyl-[acp] + H2O (R04954, EC 4.2.1.59). Catalysed by 3-hydroxyacyl-[acyl-carrier protein] dehydratase / trans-2-decenoyl-[acyl-carrier protein] isomerase: fabA; 3-hydroxyacyl-[acyl-carrier-protein] dehydratase: fabZ.
(8) trans-Hex-2-enoyl-[acp] => Hexanoyl-[acp]. Hexanoyl-[acp] + NAD+ <=> trans-Hex-2-enoyl-[acp] + NADH + H+ (R04955, EC 1.3.1.9). Catalysed by enoyl-[acyl-carrier protein] reductase I: ANTHELSMS3_01871, ANTHELSMS3_03356. Alternatively: Hexanoyl-[acp] + NADP+ <=> trans-Hex-2-enoyl-[acp] + NADPH + H+ (R04956, EC 1.3.1.10). Catalysed by enoyl-[acyl-carrier protein] reductase I: ANTHELSMS3_01871, ANTHELSMS3_03356.
(9) Hexanoyl-[acp] + Malonyl-[acyl-carrier protein] => 3-Oxooctanoyl-[acp]. Hexanoyl-[acp] + Malonyl-[acyl-carrier protein] <=> 3-Oxooctanoyl-[acp] + CO2 + Acyl-carrier protein (R04957, EC 2.3.1.179, 2.3.1.41). Catalysed by 3-oxoacyl-[acyl-carrier-protein] synthase I: fabB; 3-oxoacyl-[acyl-carrier-protein] synthase II: ANTHELSMS3_02933.
(10) 3-Oxooctanoyl-[acp] => (3R)-3-Hydroxyoctanoyl-[acyl-carrier protein]. (3R)-3-Hydroxyoctanoyl-[acyl-carrier protein] + NADP+ <=> 3-Oxooctanoyl-[acp] + NADPH + H+ (R04536, EC 1.1.1.100). Catalysed by 3-oxoacyl-[acyl-carrier protein] reductase: ANTHELSMS3_00522, ANTHELSMS3_00745, ANTHELSMS3_01346, ANTHELSMS3_01916, ANTHELSMS3_02862, ANTHELSMS3_02990, ANTHELSMS3_04608, ANTHELSMS3_04923.
(11) (3R)-3-Hydroxyoctanoyl-[acyl-carrier protein] => trans-Oct-2-enoyl-[acp]. (3R)-3-Hydroxyoctanoyl-[acyl-carrier protein] <=> trans-Oct-2-enoyl-[acp] + H2O (R04537, EC 4.2.1.59). Catalysed by 3-hydroxyacyl-[acyl-carrier protein] dehydratase / trans-2-decenoyl-[acyl-carrier protein] isomerase: fabA; 3-hydroxyacyl-[acyl-carrier-protein] dehydratase: fabZ.
(12) trans-Oct-2-enoyl-[acp] => Octanoyl-[acp]. Octanoyl-[acp] + NAD+ <=> trans-Oct-2-enoyl-[acp] + NADH + H+ (R04958, EC 1.3.1.9). Catalysed by enoyl-[acyl-carrier protein] reductase I: ANTHELSMS3_01871, ANTHELSMS3_03356. Alternatively: Octanoyl-[acp] + NADP+ <=> trans-Oct-2-enoyl-[acp] + NADPH + H+ (R04959, EC 1.3.1.10). Catalysed by enoyl-[acyl-carrier protein] reductase I: ANTHELSMS3_01871, ANTHELSMS3_03356.
(13) Octanoyl-[acp] + Malonyl-[acyl-carrier protein] => 3-Oxodecanoyl-[acp]. Octanoyl-[acp] + Malonyl-[acyl-carrier protein] <=> 3-Oxodecanoyl-[acp] + CO2 + Acyl-carrier protein (R04960, EC 2.3.1.179, 2.3.1.41). Catalysed by 3-oxoacyl-[acyl-carrier-protein] synthase I: fabB; 3-oxoacyl-[acyl-carrier-protein] synthase II: ANTHELSMS3_02933.
(14) 3-Oxodecanoyl-[acp] => (3R)-3-Hydroxydecanoyl-[acyl-carrier protein]. (3R)-3-Hydroxydecanoyl-[acyl-carrier protein] + NADP+ <=> 3-Oxodecanoyl-[acp] + NADPH (R04534, EC 1.1.1.100). Catalysed by 3-oxoacyl-[acyl-carrier protein] reductase: ANTHELSMS3_00522, ANTHELSMS3_00745, ANTHELSMS3_01346, ANTHELSMS3_01916, ANTHELSMS3_02862, ANTHELSMS3_02990, ANTHELSMS3_04608, ANTHELSMS3_04923.
(15) (3R)-3-Hydroxydecanoyl-[acyl-carrier protein] => trans-Dec-2-enoyl-[acp]. (3R)-3-Hydroxydecanoyl-[acyl-carrier protein] <=> trans-Dec-2-enoyl-[acp] + H2O (R04535, EC 4.2.1.59). Catalysed by 3-hydroxyacyl-[acyl-carrier protein] dehydratase / trans-2-decenoyl-[acyl-carrier protein] isomerase: fabA; 3-hydroxyacyl-[acyl-carrier-protein] dehydratase: fabZ.
(16) trans-Dec-2-enoyl-[acp] => Decanoyl-[acp]. Decanoyl-[acp] + NAD+ <=> trans-Dec-2-enoyl-[acp] + NADH + H+ (R04961, EC 1.3.1.9). Catalysed by enoyl-[acyl-carrier protein] reductase I: ANTHELSMS3_01871, ANTHELSMS3_03356. Alternatively: Decanoyl-[acp] + NADP+ <=> trans-Dec-2-enoyl-[acp] + NADPH + H+ (R04962, EC 1.3.1.10). Catalysed by enoyl-[acyl-carrier protein] reductase I: ANTHELSMS3_01871, ANTHELSMS3_03356.
(17) Decanoyl-[acp] + Malonyl-[acyl-carrier protein] => 3-Oxododecanoyl-[acp]. Decanoyl-[acp] + Malonyl-[acyl-carrier protein] <=> 3-Oxododecanoyl-[acp] + CO2 + Acyl-carrier protein (R04963, EC 2.3.1.179, 2.3.1.41). Catalysed by 3-oxoacyl-[acyl-carrier-protein] synthase I: fabB; 3-oxoacyl-[acyl-carrier-protein] synthase II: ANTHELSMS3_02933.
(18) 3-Oxododecanoyl-[acp] => (3R)-3-Hydroxydodecanoyl-[acyl-carrier protein]. (3R)-3-Hydroxydodecanoyl-[acyl-carrier protein] + NADP+ <=> 3-Oxododecanoyl-[acp] + NADPH + H+ (R04964, EC 1.1.1.100). Catalysed by 3-oxoacyl-[acyl-carrier protein] reductase: ANTHELSMS3_00522, ANTHELSMS3_00745, ANTHELSMS3_01346, ANTHELSMS3_01916, ANTHELSMS3_02862, ANTHELSMS3_02990, ANTHELSMS3_04608, ANTHELSMS3_04923.
(19) (3R)-3-Hydroxydodecanoyl-[acyl-carrier protein] => trans-Dodec-2-enoyl-[acp]. (3R)-3-Hydroxydodecanoyl-[acyl-carrier protein] <=> trans-Dodec-2-enoyl-[acp] + H2O (R04965, EC 4.2.1.59). Catalysed by 3-hydroxyacyl-[acyl-carrier protein] dehydratase / trans-2-decenoyl-[acyl-carrier protein] isomerase: fabA; 3-hydroxyacyl-[acyl-carrier-protein] dehydratase: fabZ.
(20) trans-Dodec-2-enoyl-[acp] => Dodecanoyl-[acyl-carrier protein]. Dodecanoyl-[acyl-carrier protein] + NAD+ <=> trans-Dodec-2-enoyl-[acp] + NADH + H+ (R04724, EC 1.3.1.9). Catalysed by enoyl-[acyl-carrier protein] reductase I: ANTHELSMS3_01871, ANTHELSMS3_03356. Alternatively: Dodecanoyl-[acyl-carrier protein] + NADP+ <=> trans-Dodec-2-enoyl-[acp] + NADPH + H+ (R04725, EC 1.3.1.10). Catalysed by enoyl-[acyl-carrier protein] reductase I: ANTHELSMS3_01871, ANTHELSMS3_03356.
(21) Dodecanoyl-[acyl-carrier protein] + Malonyl-[acyl-carrier protein] => 3-Oxotetradecanoyl-[acp]. Dodecanoyl-[acyl-carrier protein] + Malonyl-[acyl-carrier protein] <=> 3-Oxotetradecanoyl-[acp] + CO2 + Acyl-carrier protein (R04726, EC 2.3.1.179, 2.3.1.41). Catalysed by 3-oxoacyl-[acyl-carrier-protein] synthase I: fabB; 3-oxoacyl-[acyl-carrier-protein] synthase II: ANTHELSMS3_02933.
(22) 3-Oxotetradecanoyl-[acp] => (3R)-3-Hydroxytetradecanoyl-[acyl-carrier protein]. (3R)-3-Hydroxytetradecanoyl-[acyl-carrier protein] + NADP+ <=> 3-Oxotetradecanoyl-[acp] + NADPH + H+ (R04566, EC 1.1.1.100). Catalysed by 3-oxoacyl-[acyl-carrier protein] reductase: ANTHELSMS3_00522, ANTHELSMS3_00745, ANTHELSMS3_01346, ANTHELSMS3_01916, ANTHELSMS3_02862, ANTHELSMS3_02990, ANTHELSMS3_04608, ANTHELSMS3_04923.
(23) (3R)-3-Hydroxytetradecanoyl-[acyl-carrier protein] => trans-Tetradec-2-enoyl-[acp]. (3R)-3-Hydroxytetradecanoyl-[acyl-carrier protein] <=> trans-Tetradec-2-enoyl-[acp] + H2O (R04568, EC 4.2.1.59). Catalysed by 3-hydroxyacyl-[acyl-carrier protein] dehydratase / trans-2-decenoyl-[acyl-carrier protein] isomerase: fabA; 3-hydroxyacyl-[acyl-carrier-protein] dehydratase: fabZ.
(24) trans-Tetradec-2-enoyl-[acp] => Tetradecanoyl-[acp]. Tetradecanoyl-[acp] + NAD+ <=> trans-Tetradec-2-enoyl-[acp] + NADH + H+ (R04966, EC 1.3.1.9). Catalysed by enoyl-[acyl-carrier protein] reductase I: ANTHELSMS3_01871, ANTHELSMS3_03356. Alternatively: Tetradecanoyl-[acp] + NADP+ <=> trans-Tetradec-2-enoyl-[acp] + NADPH + H+ (R04967, EC 1.3.1.10). Catalysed by enoyl-[acyl-carrier protein] reductase I: ANTHELSMS3_01871, ANTHELSMS3_03356.
(25) Tetradecanoyl-[acp] + Malonyl-[acyl-carrier protein] => 3-Oxohexadecanoyl-[acp]. Tetradecanoyl-[acp] + Malonyl-[acyl-carrier protein] <=> 3-Oxohexadecanoyl-[acp] + CO2 + Acyl-carrier protein (R04968, EC 2.3.1.179, 2.3.1.41). Catalysed by 3-oxoacyl-[acyl-carrier-protein] synthase I: fabB; 3-oxoacyl-[acyl-carrier-protein] synthase II: ANTHELSMS3_02933.
(26) 3-Oxohexadecanoyl-[acp] => (3R)-3-Hydroxypalmitoyl-[acyl-carrier protein]. (3R)-3-Hydroxypalmitoyl-[acyl-carrier protein] + NADP+ <=> 3-Oxohexadecanoyl-[acp] + NADPH + H+ (R04543, EC 1.1.1.100). Catalysed by 3-oxoacyl-[acyl-carrier protein] reductase: ANTHELSMS3_00522, ANTHELSMS3_00745, ANTHELSMS3_01346, ANTHELSMS3_01916, ANTHELSMS3_02862, ANTHELSMS3_02990, ANTHELSMS3_04608, ANTHELSMS3_04923.
(27) (3R)-3-Hydroxypalmitoyl-[acyl-carrier protein] => trans-Hexadec-2-enoyl-[acp]. (3R)-3-Hydroxypalmitoyl-[acyl-carrier protein] <=> trans-Hexadec-2-enoyl-[acp] + H2O (R04544, EC 4.2.1.59). Catalysed by 3-hydroxyacyl-[acyl-carrier protein] dehydratase / trans-2-decenoyl-[acyl-carrier protein] isomerase: fabA; 3-hydroxyacyl-[acyl-carrier-protein] dehydratase: fabZ.
(28) trans-Hexadec-2-enoyl-[acp] => Hexadecanoyl-[acp]. Hexadecanoyl-[acp] + NAD+ <=> trans-Hexadec-2-enoyl-[acp] + NADH + H+ (R04969, EC 1.3.1.9). Catalysed by enoyl-[acyl-carrier protein] reductase I: ANTHELSMS3_01871, ANTHELSMS3_03356. Alternatively: Hexadecanoyl-[acp] + NADP+ <=> trans-Hexadec-2-enoyl-[acp] + NADPH + H+ (R04970, EC 1.3.1.10). Catalysed by enoyl-[acyl-carrier protein] reductase I: ANTHELSMS3_01871, ANTHELSMS3_03356.

[Fatty acid biosynthesis, initiation (module M00082, complete in this genome)]
(1) Acetyl-CoA => Malonyl-CoA. ATP + Acetyl-CoA + HCO3- <=> ADP + Orthophosphate + Malonyl-CoA (R00742, EC 6.4.1.2). Catalysed by acetyl-CoA carboxylase, biotin carboxylase subunit: accC (ANTHELSMS3_02253); acetyl-CoA carboxylase carboxyl transferase subunit alpha: accA (ANTHELSMS3_00284); acetyl-CoA carboxylase carboxyl transferase subunit beta: accD (ANTHELSMS3_01240); acetyl-CoA carboxylase biotin carboxyl carrier protein: accB (ANTHELSMS3_02254).
(2) Malonyl-CoA => Malonyl-[acyl-carrier protein]. Malonyl-CoA + Acyl-carrier protein <=> CoA + Malonyl-[acyl-carrier protein] (R01626, EC 2.3.1.39). Catalysed by [acyl-carrier-protein] S-malonyltransferase: fabD (ANTHELSMS3_02989).
(3) From the substrate of step 1: Acetyl-CoA => Acetyl-[acyl-carrier protein]. Reaction R01624. No gene is listed for this step.
(4) Acetyl-[acyl-carrier protein] + Malonyl-[acyl-carrier protein] => Acetoacetyl-[acp]. Reaction R04355 (fabB, ANTHELSMS3_02933), as in step 1 of module M00083.
* Alternative to steps 3-4: Acetyl-CoA + Malonyl-[acyl-carrier protein] => Acetoacetyl-[acp]. Acetyl-CoA + Malonyl-[acyl-carrier protein] <=> Acetoacetyl-[acp] + CoA + CO2 (R10707, EC 2.3.1.180). Catalysed by 3-oxoacyl-[acyl-carrier-protein] synthase III: fabH (ANTHELSMS3_03579).

[beta-Oxidation (module M00087, partly present)]
(1) Palmitoyl-CoA => trans-Hexadec-2-enoyl-CoA. Palmitoyl-CoA + FAD <=> trans-Hexadec-2-enoyl-CoA + FADH2 (R01279, EC 1.3.8.7, 1.3.99.-). Catalysed by acyl-CoA dehydrogenase: carC (ANTHELSMS3_01783), ANTHELSMS3_02153, ANTHELSMS3_02357, ANTHELSMS3_02692, ANTHELSMS3_03913, ANTHELSMS3_05142; acyl-CoA dehydrogenase: ANTHELSMS3_02641.
(2) trans-Hexadec-2-enoyl-CoA <=> (S)-3-Hydroxyhexadecanoyl-CoA. (S)-3-Hydroxyhexadecanoyl-CoA <=> trans-Hexadec-2-enoyl-CoA + H2O (R04738, EC 4.2.1.17). Catalysed by 3-hydroxyacyl-CoA dehydrogenase / enoyl-CoA hydratase / 3-hydroxybutyryl-CoA epimerase: ANTHELSMS3_02639, ANTHELSMS3_02686.
(3) (S)-3-Hydroxyhexadecanoyl-CoA <=> 3-Oxopalmitoyl-CoA. (S)-3-Hydroxyhexadecanoyl-CoA + NAD+ <=> 3-Oxopalmitoyl-CoA + NADH + H+ (R04737, EC 1.1.1.35). Catalysed by 3-hydroxyacyl-CoA dehydrogenase / enoyl-CoA hydratase / 3-hydroxybutyryl-CoA epimerase: ANTHELSMS3_02639, ANTHELSMS3_02686; 3-hydroxyacyl-CoA dehydrogenase: ANTHELSMS3_00613.
(4) 3-Oxopalmitoyl-CoA <=> Tetradecanoyl-CoA + Acetyl-CoA. Reaction R03991. No gene is listed for this step.
(5) Tetradecanoyl-CoA => trans-Tetradec-2-enoyl-CoA. Tetradecanoyl-CoA + FAD <=> trans-Tetradec-2-enoyl-CoA + FADH2 (R03990, EC 1.3.8.7, 1.3.99.-). Catalysed by acyl-CoA dehydrogenase: carC, ANTHELSMS3_02153, ANTHELSMS3_02357, ANTHELSMS3_02692, ANTHELSMS3_03913, ANTHELSMS3_05142; acyl-CoA dehydrogenase: ANTHELSMS3_02641.
(6) trans-Tetradec-2-enoyl-CoA <=> (S)-3-Hydroxytetradecanoyl-CoA. (S)-3-Hydroxytetradecanoyl-CoA <=> trans-Tetradec-2-enoyl-CoA + H2O (R04740, EC 4.2.1.17). Catalysed by 3-hydroxyacyl-CoA dehydrogenase / enoyl-CoA hydratase / 3-hydroxybutyryl-CoA epimerase: ANTHELSMS3_02639, ANTHELSMS3_02686.
(7) (S)-3-Hydroxytetradecanoyl-CoA <=> 3-Oxotetradecanoyl-CoA. (S)-3-Hydroxytetradecanoyl-CoA + NAD+ <=> 3-Oxotetradecanoyl-CoA + NADH (R04739, EC 1.1.1.35). Catalysed by 3-hydroxyacyl-CoA dehydrogenase / enoyl-CoA hydratase / 3-hydroxybutyryl-CoA epimerase: ANTHELSMS3_02639, ANTHELSMS3_02686; 3-hydroxyacyl-CoA dehydrogenase: ANTHELSMS3_00613.
(8) 3-Oxotetradecanoyl-CoA <=> Lauroyl-CoA + Acetyl-CoA. Reaction R03858. No gene is listed for this step.
(9) Lauroyl-CoA => 2-trans-Dodecenoyl-CoA. Lauroyl-CoA + FAD <=> 2-trans-Dodecenoyl-CoA + FADH2 (R03857, EC 1.3.8.7, 1.3.99.-). Catalysed by acyl-CoA dehydrogenase: carC, ANTHELSMS3_02153, ANTHELSMS3_02357, ANTHELSMS3_02692, ANTHELSMS3_03913, ANTHELSMS3_05142; acyl-CoA dehydrogenase: ANTHELSMS3_02641.
(10) 2-trans-Dodecenoyl-CoA <=> (S)-3-Hydroxydodecanoyl-CoA. (S)-3-Hydroxydodecanoyl-CoA <=> 2-trans-Dodecenoyl-CoA + H2O (R04170, EC 4.2.1.17). Catalysed by 3-hydroxyacyl-CoA dehydrogenase / enoyl-CoA hydratase / 3-hydroxybutyryl-CoA epimerase: ANTHELSMS3_02639, ANTHELSMS3_02686.
(11) (S)-3-Hydroxydodecanoyl-CoA <=> 3-Oxododecanoyl-CoA. (S)-3-Hydroxydodecanoyl-CoA + NAD+ <=> 3-Oxododecanoyl-CoA + NADH + H+ (R04741, EC 1.1.1.35). Catalysed by 3-hydroxyacyl-CoA dehydrogenase / enoyl-CoA hydratase / 3-hydroxybutyryl-CoA epimerase: ANTHELSMS3_02639, ANTHELSMS3_02686; 3-hydroxyacyl-CoA dehydrogenase: ANTHELSMS3_00613.
(12) 3-Oxododecanoyl-CoA <=> Decanoyl-CoA + Acetyl-CoA. Reaction R04742. No gene is listed for this step.
(13) Decanoyl-CoA => trans-Dec-2-enoyl-CoA. Decanoyl-CoA + FAD <=> trans-Dec-2-enoyl-CoA + FADH2 (R04754, EC 1.3.8.7, 1.3.99.-). Catalysed by acyl-CoA dehydrogenase: carC, ANTHELSMS3_02153, ANTHELSMS3_02357, ANTHELSMS3_02692, ANTHELSMS3_03913, ANTHELSMS3_05142; acyl-CoA dehydrogenase: ANTHELSMS3_02641.
(14) trans-Dec-2-enoyl-CoA <=> (S)-Hydroxydecanoyl-CoA. (S)-Hydroxydecanoyl-CoA <=> trans-Dec-2-enoyl-CoA + H2O (R04744, EC 4.2.1.17). Catalysed by 3-hydroxyacyl-CoA dehydrogenase / enoyl-CoA hydratase / 3-hydroxybutyryl-CoA epimerase: ANTHELSMS3_02639, ANTHELSMS3_02686.
(15) (S)-Hydroxydecanoyl-CoA <=> 3-Oxodecanoyl-CoA. (S)-Hydroxydecanoyl-CoA + NAD+ <=> 3-Oxodecanoyl-CoA + NADH + H+ (R04743, EC 1.1.1.35). Catalysed by 3-hydroxyacyl-CoA dehydrogenase: ANTHELSMS3_00613.
(16) 3-Oxodecanoyl-CoA <=> Octanoyl-CoA + Acetyl-CoA. Reaction R03778. No gene is listed for this step.
(17) Octanoyl-CoA => trans-Oct-2-enoyl-CoA. Octanoyl-CoA + FAD <=> trans-Oct-2-enoyl-CoA + FADH2 (R03777, EC 1.3.8.7, 1.3.99.-). Catalysed by acyl-CoA dehydrogenase: carC, ANTHELSMS3_02153, ANTHELSMS3_02357, ANTHELSMS3_02692, ANTHELSMS3_03913, ANTHELSMS3_05142; acyl-CoA dehydrogenase: ANTHELSMS3_02641.
(18) trans-Oct-2-enoyl-CoA <=> (S)-3-Hydroxyoctanoyl-CoA. (S)-3-Hydroxyoctanoyl-CoA <=> trans-Oct-2-enoyl-CoA + H2O (R04746, EC 4.2.1.17). Catalysed by 3-hydroxyacyl-CoA dehydrogenase / enoyl-CoA hydratase / 3-hydroxybutyryl-CoA epimerase: ANTHELSMS3_02639, ANTHELSMS3_02686.
(19) (S)-3-Hydroxyoctanoyl-CoA <=> 3-Oxooctanoyl-CoA. (S)-3-Hydroxyoctanoyl-CoA + NAD+ <=> 3-Oxooctanoyl-CoA + NADH + H+ (R04745, EC 1.1.1.35). Catalysed by 3-hydroxyacyl-CoA dehydrogenase / enoyl-CoA hydratase / 3-hydroxybutyryl-CoA epimerase: ANTHELSMS3_02639, ANTHELSMS3_02686; 3-hydroxyacyl-CoA dehydrogenase: ANTHELSMS3_00613.
(20) 3-Oxooctanoyl-CoA <=> Hexanoyl-CoA + Acetyl-CoA. Reaction R04747. No gene is listed for this step.
(21) Hexanoyl-CoA => trans-Hex-2-enoyl-CoA. Hexanoyl-CoA + FAD <=> trans-Hex-2-enoyl-CoA + FADH2 (R04751, EC 1.3.8.7, 1.3.99.-). Catalysed by acyl-CoA dehydrogenase: carC, ANTHELSMS3_02153, ANTHELSMS3_02357, ANTHELSMS3_02692, ANTHELSMS3_03913, ANTHELSMS3_05142; acyl-CoA dehydrogenase: ANTHELSMS3_02641.
(22) trans-Hex-2-enoyl-CoA <=> (S)-Hydroxyhexanoyl-CoA. (S)-Hydroxyhexanoyl-CoA <=> trans-Hex-2-enoyl-CoA + H2O (R04749, EC 4.2.1.17). Catalysed by 3-hydroxyacyl-CoA dehydrogenase / enoyl-CoA hydratase / 3-hydroxybutyryl-CoA epimerase: ANTHELSMS3_02639, ANTHELSMS3_02686.
(23) (S)-Hydroxyhexanoyl-CoA <=> 3-Oxohexanoyl-CoA. (S)-Hydroxyhexanoyl-CoA + NAD+ <=> 3-Oxohexanoyl-CoA + NADH + H+ (R04748, EC 1.1.1.35). Catalysed by 3-hydroxyacyl-CoA dehydrogenase / enoyl-CoA hydratase / 3-hydroxybutyryl-CoA epimerase: ANTHELSMS3_02639, ANTHELSMS3_02686; 3-hydroxyacyl-CoA dehydrogenase: ANTHELSMS3_00613.
(24) 3-Oxohexanoyl-CoA <=> Butanoyl-CoA + Acetyl-CoA. Acetyl-CoA + Butanoyl-CoA <=> CoA + 3-Oxohexanoyl-CoA (R01177, EC 2.3.1.9). Catalysed by acetyl-CoA C-acetyltransferase: phbA (ANTHELSMS3_00454), bktB (ANTHELSMS3_01171), ANTHELSMS3_01788, ANTHELSMS3_02043, ANTHELSMS3_02640, ANTHELSMS3_02690.
(25) Butanoyl-CoA <=> Crotonoyl-CoA. Butanoyl-CoA + FAD <=> FADH2 + Crotonoyl-CoA (R01175, EC 1.3.8.7, 1.3.99.-). Catalysed by acyl-CoA dehydrogenase: carC, ANTHELSMS3_02153, ANTHELSMS3_02357, ANTHELSMS3_02692, ANTHELSMS3_03913, ANTHELSMS3_05142; acyl-CoA dehydrogenase: ANTHELSMS3_02641.
(26) Crotonoyl-CoA <=> (S)-3-Hydroxybutanoyl-CoA. (S)-3-Hydroxybutanoyl-CoA <=> Crotonoyl-CoA + H2O (R03026, EC 4.2.1.17). Catalysed by 3-hydroxyacyl-CoA dehydrogenase / enoyl-CoA hydratase / 3-hydroxybutyryl-CoA epimerase: ANTHELSMS3_02639, ANTHELSMS3_02686.
(27) (S)-3-Hydroxybutanoyl-CoA <=> Acetoacetyl-CoA. (S)-3-Hydroxybutanoyl-CoA + NAD+ <=> Acetoacetyl-CoA + NADH + H+ (R01975, EC 1.1.1.35). Catalysed by 3-hydroxyacyl-CoA dehydrogenase / enoyl-CoA hydratase / 3-hydroxybutyryl-CoA epimerase: ANTHELSMS3_02639, ANTHELSMS3_02686; 3-hydroxyacyl-CoA dehydrogenase: ANTHELSMS3_00613.
(28) Acetoacetyl-CoA <=> Acetyl-CoA. 2 Acetyl-CoA <=> CoA + Acetoacetyl-CoA (R00238, EC 2.3.1.9). Catalysed by acetyl-CoA C-acetyltransferase: phbA, bktB, ANTHELSMS3_01788, ANTHELSMS3_02043, ANTHELSMS3_02640, ANTHELSMS3_02690.

[Further reactions]
* Hexadecanoic acid => Palmitoyl-CoA. ATP + Hexadecanoic acid + CoA <=> AMP + Palmitoyl-CoA + Diphosphate (R01280, EC 6.2.1.3). Catalysed by long-chain-fatty-acid---CoA ligase: ANTHELSMS3_01990.
* Hexadecanoyl-[acp] => 3-Oxostearoyl-[acp]. Hexadecanoyl-[acp] + Malonyl-[acyl-carrier protein] <=> 3-Oxostearoyl-[acp] + Acyl-carrier protein + CO2 (R07762, EC 2.3.1.179, 2.3.1.41). Catalysed by 3-oxoacyl-[acyl-carrier-protein] synthase I: fabB; 3-oxoacyl-[acyl-carrier-protein] synthase II: ANTHELSMS3_02933.
* 3-Oxostearoyl-[acp] => (3R)-3-Hydroxyoctadecanoyl-[acyl-carrier protein]. 3-Oxostearoyl-[acp] + NADPH + H+ <=> (3R)-3-Hydroxyoctadecanoyl-[acyl-carrier protein] + NADP+ (R07763, EC 1.1.1.100). Catalysed by 3-oxoacyl-[acyl-carrier protein] reductase: ANTHELSMS3_00522, ANTHELSMS3_00745, ANTHELSMS3_01346, ANTHELSMS3_01916, ANTHELSMS3_02862, ANTHELSMS3_02990, ANTHELSMS3_04608, ANTHELSMS3_04923.
* (3R)-3-Hydroxyoctadecanoyl-[acyl-carrier protein] => (2E)-Octadecenoyl-[acp]. (3R)-3-Hydroxyoctadecanoyl-[acyl-carrier protein] <=> (2E)-Octadecenoyl-[acp] + H2O (R07764, EC 2.3.1.-, 4.2.1.-). Catalysed by 3-hydroxyacyl-[acyl-carrier-protein] dehydratase: fabZ.
* (2E)-Octadecenoyl-[acp] => Octadecanoyl-[acyl-carrier protein]. (2E)-Octadecenoyl-[acp] + NADH + H+ <=> Octadecanoyl-[acyl-carrier protein] + NAD+ (R07765, EC 1.3.1.9). Catalysed by enoyl-[acyl-carrier protein] reductase I: ANTHELSMS3_01871, ANTHELSMS3_03356.

[Modules complete in this genome]
* beta-Oxidation, acyl-CoA synthesis (M00086)
* Fatty acid biosynthesis, initiation (M00082)
* Fatty acid biosynthesis, elongation (M00083)
